leucinebiosynthesis in an organism or community that the file does not name
Subsystem of PlantCoreMetabolism v1.3.0 (cropsinsilico/tissue-specific-FBA-models), a genome-scale metabolic model of an organism or community that the file does not name. It holds 7 reactions and 30 genes.

reaction | equation | compartment | EC | gene rule | PMID
2_ISOPROPYLMALATESYN_RXN_p: 2-ISOPROPYLMALATESYN-RXN:NIL | ACETYL-COA + H2O + 2-KETO-ISOVALERATE -> 3-CARBOXY-3-HYDROXY-ISOCAPROATE + CO-A + H+ | plastid | 2.3.3.13 | Glyma.20G245300 or Glyma.17G159700 or Glyma.03G005700 or Glyma.19G120400 or Glyma.19G120600 or Glyma.13G024700 or Glyma.13G025200 or Glyma.10G295400 | -
3_ISOPROPYLMALISOM_RXN_p: 3-ISOPROPYLMALISOM-RXN:NIL | 3-CARBOXY-3-HYDROXY-ISOCAPROATE -> H2O + CPD-9451 | plastid | 4.2.1.33 | Glyma.20G199600 or Glyma.17G256100 or Glyma.14G217300 or Glyma.12G176600 or Glyma.16G057900 or Glyma.08G210500 or Glyma.07G032200 | -
RXN_8991_p: RXN-8991:NIL | H2O + CPD-9451 -> 2-D-THREO-HYDROXY-3-CARBOXY-ISOCAPROATE | plastid | 4.2.1.33 | Glyma.17G256100 or Glyma.14G217300 or Glyma.20G199600 or Glyma.12G176600 or Glyma.07G032200 or Glyma.08G210500 or Glyma.16G057900 | -
3_ISOPROPYLMALDEHYDROG_RXN_p: 3-ISOPROPYLMALDEHYDROG-RXN:3-isopropylmalate dehydrogenase | 2-D-THREO-HYDROXY-3-CARBOXY-ISOCAPROATE + NAD -> NADH + H+ + CPD-7100 | plastid | 1.1.1.85 | Glyma.13G367900 or Glyma.15G005400 or Glyma.11G079000 | -
RXN_7800_p: RXN-7800:NIL | CPD-7100 + H+ -> 2K-4CH3-PENTANOATE + CARBON-DIOXIDE | plastid | - | - | -
BRANCHED_CHAINAMINOTRANSFERLEU_RXN_p: BRANCHED-CHAINAMINOTRANSFERLEU-RXN:Branched-chain amino acid aminotransferase | L-Leucine + 2-KETOGLUTARATE <-> L-Glutamate + 2K-4CH3-PENTANOATE | plastid | 2.6.1.42 | Glyma.07G186000 or Glyma.04G049200 or Glyma.08G063000 or Glyma.07G168700 or Glyma.01G196300 or Glyma.06G050100 or Glyma.08G063300 or Glyma.08G063200 or Glyma.07G186100 or Glyma.10G156700 or Glyma.11G045300 or Glyma.03G240100 | -
BRANCHED_CHAINAMINOTRANSFERLEU_RXN_m: BRANCHED-CHAINAMINOTRANSFERLEU-RXN:Branched-chain amino acid aminotransferase | L-Leucine + 2-KETOGLUTARATE <-> L-Glutamate + 2K-4CH3-PENTANOATE | mitochondrion | 2.6.1.42 | Glyma.07G186000 or Glyma.04G049200 or Glyma.08G063000 or Glyma.07G168700 or Glyma.01G196300 or Glyma.06G050100 or Glyma.08G063300 or Glyma.08G063200 or Glyma.07G186100 or Glyma.10G156700 or Glyma.11G045300 or Glyma.03G240100 | -